Terpenoid backbone biosynthesis in Limosilactobacillus fermentum
Subsystem of Lactobacillus fermentum strain 311 (Tjmoutinho/Lactobacillus), a genome-scale metabolic model of Limosilactobacillus fermentum. It holds 9 reactions and 8 genes.
The model file names no subsystems; reactions are grouped by the subsystem or pathway that their identifiers have in BiGG, VMH, KEGG or MetaCyc, so a group may be only a fragment of its pathway.

1. ATP:(R)-mevalonate 5-phosphotransferase (rxn01607_c), EC 2.7.1.36
   ATP + Mevalonic acid <-> ADP + H+ + 5-phosphomevalonate  (cytosol)
   Genes: 1613_._166_._peg_._2183 or 1613_._166_._peg_._1175

2. ATP:(R)-5-phosphomevalonate phosphotransferase (rxn02322_c), EC 2.7.4.2
   ATP + H+ + 5-phosphomevalonate <-> ADP + 5-diphosphomevalonate  (cytosol)
   Genes: 1613_._166_._peg_._2185

3. ATP:(R)-5-diphosphomevalonate carboxy-lyase (adding ATP; isopentenyl-diphosphate-forming) (rxn00829_c), EC 4.1.1.33
   ATP + 5-diphosphomevalonate -> ADP + Phosphate + CO2 + Isopentenyldiphosphate  (cytosol)
   Genes: 1613_._166_._peg_._2184

4. Isopentenyl-diphosphate delta3-delta2-isomerase (rxn00830_c), EC 5.3.3.2
   Isopentenyldiphosphate <-> DMAPP  (cytosol)
   Genes: 1613_._166_._peg_._2186

5. Dimethylallyl-diphosphate:isopentenyl-diphosphate (rxn01213_c), EC 2.5.1.1
   Isopentenyldiphosphate + DMAPP -> PPi + H+ + Geranyldiphosphate  (cytosol)
   Genes: 1613_._166_._peg_._581

6. Geranyl-diphosphate:isopentenyl-diphosphate geranyltrans-transferase (rxn01466_c), EC 2.5.1.10
   Isopentenyldiphosphate + Geranyldiphosphate -> PPi + H+ + Farnesyldiphosphate  (cytosol)
   Genes: 1613_._166_._peg_._581 or 1613_._166_._peg_._581

7. Undecaprenyl diphosphate synthase (rxn09345_c), EC 2.5.1.31
   8 Isopentenyldiphosphate + Farnesyldiphosphate <-> 8 PPi + 8 H+ + Bactoprenyl diphosphate  (cytosol)
   Genes: 1613_._166_._peg_._403

8. (2E,6E)-farnesyl-diphosphate:isopentenyl-diphosphate farnesyltranstransferase (adding 3 isopentenyl units) (rxn13477_c), EC 2.5.1.83
   3 Isopentenyldiphosphate + Farnesyldiphosphate -> 3 PPi + 3 H+ + all-trans-Hexaprenyl diphosphate  (cytosol)

9. (R)-Mevalonate:NAD+ oxidoreductase (CoA-acetylating) (rxn01500_c), EC 1.1.1.88
   2 NAD + CoA + Mevalonic acid <-> 2 NADH + 2 H+ + HMG-CoA  (cytosol)
   Genes: 1613_._166_._peg_._446

Genes: 1613_._166_._peg_._2186, 1613_._166_._peg_._2184, 1613_._166_._peg_._2183, 1613_._166_._peg_._1175, 1613_._166_._peg_._446, 1613_._166_._peg_._581, 1613_._166_._peg_._2185, 1613_._166_._peg_._403